AGORA2 Staphylococcus capitis VCU116: Sulfur metabolism
Organism: Staphylococcus capitis VCU116
9 reactions and 22 genes.

reaction | equation | compartment | EC | gene rule | PMID
S-Alkyl-L-cysteine S-oxide alkyl-sulfenate-lyase | S-Alkyl-L-cysteine S-oxide <=> 2-aminoacrylic acid + Alkyl sulfenate | cytosol | - | WP_002434598.1 or SEVCU116_RS00870 | -
Adenosine phosphosulfate reductase (Menaquinol) | Menaquinol 8 + Phosphoadenosine phosphosulfate => 2 H+ + Menaquinone 8 + adenosine 3,5-bismonophosphate(4-) + Sulfite | cytosol | 1.8.4.8 | 904334.4.776_12.peg | -
sulfite reductase (NADPH2) | 5 H+ + 3 NADPH + Sulfite => 3 H2O + Hydrogen sulfide + 3 NADP+ | cytosol | 1.8.1.2 | 904334.4.774_14.peg or 904334.4.775_15.peg | -
Thiosulfate thiol sulfurtransferase | 2 Reduced glutathione + thiosulfate(2-) <=> Oxidized glutathione + Hydrogen sulfide + Sulfite | cytosol | - | WP_002433194.1 or SEVCU116_RS11880 or WP_002436113.1 | -
thiol-containing-reductant:hydroperoxide oxidoreductase | 2 Aryl thiol + Hydroperoxide <=> H2O + alcohol + Oxidized thiol-containing reductant (R-S-S-R) | cytosol | - | WP_002435921.1 or WP_002433175.1 or WP_002434612.1 or WP_002434808.1 | -
2-mercaptoethanesulfonate,acetoacetate:NADP+ oxidoreductase | Acetoacetate + Coenzyme M + NADP+ <=> CO2 + NADPH + 2-(2-Oxopropylthio)ethanesulfonate | cytosol | - | WP_002433265.1 | -
S-Methyl-3-phospho-1-thio-D-glycerate phosphohydrolase | H2O + S-Methyl-3-phospho-1-thio-D-glycerate <=> H+ + S-Methyl-1-thio-D-glycerate + phosphate | cytosol | - | SEVCU116_RS08745 or SEVCU116_RS05605 or SEVCU116_RS02575 | -
AMP,sulfite:thioredoxin-disulfide oxidoreductase(adenosine-5-phosphosulfate-forming) | H2O + Phosphoadenosine phosphosulfate + Reduced thioredoxin => AMP + 2 H+ + phosphate + Sulfite + Oxidized thioredoxin | cytosol | 1.8.4.10 | SEVCU116_RS03975 and SEVCU116_RS03975 | -
Thioredoxin reductase (EC 1.8.1.9) | H+ + NADPH + Oxidized thioredoxin <=> NADP+ + Reduced thioredoxin | cytosol | 1.8.1.9 | WP_002470038.1 or WP_002433622.1 or SEVCU116_RS02270 or SEVCU116_RS00380 or SEVCU116_RS11240 | -